Fischerella-sp-NIES-3754 (paromita98/RECONSTRUCTION-OF-GENOME-SCALE-METABOLIC-MODEL): glucocorticoid biosynthesis
Organism: an organism or community that the file does not name
13 reactions.

1. Steroid,reduced-adrenal-ferredoxin:oxygen oxidoreductase (rxn02387_c0), EC 1.14.15.4
   H+ + O2 + NADPH + 17alpha-Hydroxyprogesterone => H2O + NADP + 21-Deoxycortisol  (cytosol)

2. 17alpha,21-Dihydroxypregnenolone:oxygen oxidoreductase (rxn03318_c0), EC 1.14.15.4
   H+ + O2 + NADPH + 17alpha,21-Dihydroxypregnenolone => H2O + NADP + 11beta,17alpha,21-Trihydroxypregnenolone  (cytosol)

3. 20alpha-Hydroxycholesterol,hydrogen-donor:oxygen oxidoreductase (17-alpha-hydroxylating) (rxn03320_c0), EC 1.14.14.19
   H+ + O2 + NADPH + 20alpha-Hydroxycholesterol => H2O + NADP + 17alpha,20alpha-Dihydroxycholesterol  (cytosol)

4. progesterone,reduced ferredoxin:oxygen oxidoreductase (11-hydroxylating) (rxn06133_c0), EC 1.14.15.4
   2 H+ + O2 + Progesterone + 2 Reducedferredoxin => H2O + 2 Oxidizedferredoxin + 11beta-Hydroxyprogesterone  (cytosol)

5. Androstenedione,reduced-adrenal-ferredoxin:oxygen oxidoreductase (11-hydroxylating) (rxn06229_c0), EC 1.14.15.4
   2 H+ + O2 + Androstenedione + 2 Reduced adrenodoxin => H2O + 4-Androsten-11beta-ol-3,17-dione + 2 Oxidized adrenodoxin  (cytosol)

6. Steroid,reduced-adrenal-ferredoxin:oxygen oxidoreductase (11-hydroxylating) (rxn06230_c0), EC 1.14.15.4
   2 H+ + O2 + 2 Reduced adrenodoxin + Steroid => H2O + 2 Oxidized adrenodoxin + 11beta-Hydroxysteroid  (cytosol)

7. Steroid,reduced ferredoxin:oxygen oxidoreductase (11-hydroxylating) (rxn06262_c0), EC 1.14.15.4
   2 H+ + O2 + Cortodoxone + 2 Reducedferredoxin => H2O + Cortisol + 2 Oxidizedferredoxin  (cytosol)

8. 11-deoxycorticosterone,reduced ferredoxin:oxygen oxidoreductase (11-hydroxylating) (rxn06507_c0), EC 1.14.15.4
   2 H+ + O2 + DOC + 2 Reducedferredoxin => H2O + Corticosterone + 2 Oxidizedferredoxin  (cytosol)

9. Corticosterone,reduced-adrenal-ferredoxin:oxygen oxidoreductase (18-hydroxylating) (rxn06351_c0), EC 1.14.15.4
   2 H+ + O2 + Corticosterone + 2 Reduced adrenodoxin => H2O + 2 Oxidized adrenodoxin + 18-Hydroxycorticosterone  (cytosol)

10. rxn11980 (rxn11980_c0), EC 1.14.15.4
   O2 + Reduced adrenodoxin + 18-Hydroxycorticosterone => 2 H2O + Oxidized adrenodoxin + Aldosterone  (cytosol)

11. steroid,reduced-adrenal-ferredoxin:oxygen oxidoreductase (11-hydroxylating) (rxn11982_c0), EC 1.14.15.4
   2 H+ + O2 + 17alpha-Hydroxyprogesterone + Reducedferredoxin => H2O + 21-Deoxycortisol + Oxidizedferredoxin  (cytosol)

12. 17alpha,21-dihydroxypregnenolone:oxygen oxidoreductase (11-hydroxylating) (rxn12002_c0), EC 1.14.15.4
   2 H+ + O2 + 17alpha,21-Dihydroxypregnenolone + Reducedferredoxin => H2O + 11beta,17alpha,21-Trihydroxypregnenolone + Oxidizedferredoxin  (cytosol)

13. 11-deoxycorticosterone,reduced-adrenal-ferredoxin:oxygenoxidoreductase (11beta,18-hydroxylating) (rxn14247_c0), EC 1.14.15.4
   3 O2 + DOC + 3 Reduced adrenodoxin => 4 H2O + 3 Oxidized adrenodoxin + Aldosterone  (cytosol)